One subsystem of Lactobacillus sp. HMSC068B07 (Tjmoutinho/Lactobacillus), a genome-scale metabolic model of Lactobacillus sp. HMSC068B07: 15 reactions and 18 genes.
The model file names no subsystems; reactions are grouped by the subsystem or pathway that their identifiers have in BiGG, VMH, KEGG or MetaCyc, so a group may be only a fragment of its pathway.

reaction | equation | compartment | EC | gene rule | PMID
ATP:L-arabinose 1-phosphotransferase | ATP + L-Arabinose <-> ADP + H+ + beta-L-Arabinose 1-phosphate | cytosol | 2.7.1.46 | 1715120_._3_._peg_._2125 or 1715120_._3_._peg_._2130 | -
CDP-3,6-dideoxy-D-glucose 2-epimerase | CDPparatose <-> CDPtyvelose | cytosol | 5.1.3.10 | 1715120_._3_._peg_._206 | -
N-Acetyl-D-glucosamine 1-phosphate 1,6-phosphomutase | N-Acetyl-D-glucosamine 6-phosphate <-> N-Acetyl-D-glucosamine1-phosphate | cytosol | 5.4.2.3 | 1715120_._3_._peg_._1154 or 1715120_._3_._peg_._169 | -
UTP:N-acetyl-alpha-D-glucosamine-1-phosphate uridylyltransferase | UTP + N-Acetyl-D-glucosamine1-phosphate <-> PPi + UDP-N-acetylglucosamine | cytosol | 2.7.7.23 | (1715120_._3_._peg_._2238 and 1715120_._3_._peg_._2238) or 1715120_._3_._peg_._354 | -
UDP-N-acetyl-D-glucosamine 2-epimerase | H2O + UDP-N-acetylglucosamine -> UDP + N-Acetyl-D-mannosamine | cytosol | 3.2.1.183, 5.1.3.14 | 1715120_._3_._peg_._206 | -
UDP-N-acetyl-D-glucosamine 4-epimerase | UDP-N-acetylglucosamine <-> UDP-N-acetyl-D-galactosamine | cytosol | 5.1.3.2, 5.1.3.7 | 1715120_._3_._peg_._2606 or 1715120_._3_._peg_._375 | -
UDP-N-acetyl-D-glucosamine 2-epimerase | UDP-N-acetylglucosamine <-> UDP-N-acetyl-D-mannosamine | cytosol | 5.1.3.14 | 1715120_._3_._peg_._206 | -
Phosphoenolpyruvate:UDP-N-acetyl-D-glucosamine 1-carboxyvinyl-transferase | UDP-N-acetylglucosamine + Phosphoenolpyruvate <-> Phosphate + UDP-N-acetylglucosamine enolpyruvate | cytosol | 2.5.1.7 | 1715120_._3_._peg_._2221 | -
UDP-N-acetylmuramate:NADP+ oxidoreductase | NADP + UDP-MurNAc <-> NADPH + H+ + UDP-N-acetylglucosamine enolpyruvate | cytosol | 1.1.1.158, 1.3.1.98 | 1715120_._3_._peg_._2871 | -
N-Acetyl-D-glucosamine-6-phosphate amidohydrolase | H2O + N-Acetyl-D-glucosamine 6-phosphate <-> Acetate + D-Glucosamine phosphate | cytosol | 3.5.1.25 | 1715120_._3_._peg_._185 or 1715120_._3_._peg_._1953 | -
D-glucosamine-6-phosphate aminohydrolase (ketol isomerizing) | H2O + D-Glucosamine phosphate -> NH3 + D-fructose-6-phosphate | cytosol | 3.5.99.6 | 1715120_._3_._peg_._1885 | -
D-Glucosamine 1-phosphate 1,6-phosphomutase | D-Glucosamine1-phosphate <-> D-Glucosamine phosphate | cytosol | 5.4.2.10 | 1715120_._3_._peg_._2826 or 1715120_._3_._peg_._2886 | -
UDP-glucose 4,6-hydro-lyase (UDP-4-dehydro-6-deoxy-D-glucose-forming) | UDP-glucose <-> H2O + UDP-4-oxo-6-deoxy-D-glucose | cytosol | 4.2.1.76 | 1715120_._3_._peg_._1562 | -
Acetyl-CoA:D-glucosamine-1-phosphate N-acetyltransferase | Acetyl-CoA + D-Glucosamine1-phosphate -> CoA + H+ + N-Acetyl-D-glucosamine1-phosphate | cytosol | 2.3.1.157 | 1715120_._3_._peg_._2238 and 1715120_._3_._peg_._2238 | -
ATP:D-galacturonate 1-phosphotransferase | ATP + D-Galacturonate <-> ADP + H+ + D-Galacturonate 1-phosphate | cytosol | 2.7.1.44 | 1715120_._3_._peg_._680 | -

Subsystem: Amino sugar and nucleotide sugar metabolism